Formation and hydrolysis of cholesterol esters in Homo sapiens
Subsystem of HOP62 (SysBioChalmers/EnzymeConstrained_humanModels), a genome-scale metabolic model of Homo sapiens. It holds 132 reactions and 2 genes.

1. HMR_3540, EC 3.1.1.13
   cholesterol-ester-myrist + H2O → cholesterol + H+ + myristic acid  (lysosome)
   Genes: LIPA

2. HMR_3545, EC 3.1.1.13
   cholesterol-ester-palm + H2O → cholesterol + H+ + palmitate  (lysosome)
   Genes: LIPA
   Evidence: PMID 11230747, 8112342

3. HMR_3547, EC 3.1.1.13
   cholesterol-ester-palmn + H2O → cholesterol + H+ + palmitolate  (lysosome)
   Genes: LIPA

4. HMR_3551, EC 3.1.1.13
   cholesterol-ester-stea + H2O → cholesterol + H+ + stearate  (lysosome)
   Genes: LIPA
   Evidence: PMID 11230747, 8112342

5. HMR_3552, EC 3.1.1.13
   cholesterol-ester-ol + H2O → cholesterol + H+ + oleate  (lysosome)
   Genes: LIPA
   Evidence: PMID 11230747, 8112342

6. HMR_3554, EC 3.1.1.13
   cholesterol-ester-cis-vac + H2O → cholesterol + cis-vaccenic acid + H+  (lysosome)
   Genes: LIPA

7. HMR_3574, EC 3.1.1.13
   cholesterol-ester-linolen + H2O → cholesterol + H+ + linolenate  (lysosome)
   Genes: LIPA

8. HMR_3575, EC 3.1.1.13
   cholesterol-ester-6,9,12,15-octa + H2O → cholesterol + H+ + stearidonic acid  (lysosome)
   Genes: LIPA

9. HMR_3576, EC 3.1.1.13
   cholesterol-ester-8,11,14,17-eico + H2O → cholesterol + H+ + omega-3-arachidonic acid  (lysosome)
   Genes: LIPA

10. HMR_3577, EC 3.1.1.13
   cholesterol-ester-5,8,11,14,17-eico + H2O → cholesterol + EPA + H+  (lysosome)
   Genes: LIPA

11. HMR_3578, EC 3.1.1.13
   cholesterol-ester-7,10,13,16,19-docosa + H2O → cholesterol + DPA + H+  (lysosome)
   Genes: LIPA

12. HMR_3581, EC 3.1.1.13
   cholesterol-ester-4,7,10,13,16,19-doco + H2O → cholesterol + DHA + H+  (lysosome)
   Genes: LIPA

13. HMR_3586, EC 3.1.1.13
   cholesterol-ester-lin + H2O → cholesterol + H+ + linoleate  (lysosome)
   Genes: LIPA
   Evidence: PMID 11230747, 8112342

14. HMR_3587, EC 3.1.1.13
   cholesterol-ester-gamma-lin + H2O → cholesterol + gamma-linolenate + H+  (lysosome)
   Genes: LIPA

15. HMR_3588, EC 3.1.1.13
   cholesterol-ester-dihomo-gamma + H2O → cholesterol + dihomo-gamma-linolenate + H+  (lysosome)
   Genes: LIPA

16. HMR_3589, EC 3.1.1.13
   cholesterol-ester-arach + H2O → arachidonate + cholesterol + H+  (lysosome)
   Genes: LIPA
   Evidence: PMID 11230747, 8112342

17. HMR_3590, EC 3.1.1.13
   cholesterol-ester-7,10,13,16-docosa + H2O → adrenic acid + cholesterol + H+  (lysosome)
   Genes: LIPA

18. HMR_3593, EC 3.1.1.13
   cholesterol-ester-4,7,10,13,16-docosa + H2O → (4Z,7Z,10Z,13Z,16Z)-DPA + cholesterol + H+  (lysosome)
   Genes: LIPA

19. Acyl Coenzyme A:Cholesterol O-Acyltransferase (HMR_3625), EC 2.3.1.26
   cholesterol + lauroyl-CoA → cholesterol-ester-laur + CoA  (endoplasmic reticulum)
   Genes: SOAT1

20. Steryl-Ester Acylhydrolase (HMR_3684), EC 3.1.1.13
   cholesterol-ester-laur + H2O → cholesterol + H+ + lauric acid  (endoplasmic reticulum)
   Genes: LIPA

21. Acyl Coenzyme A:Cholesterol O-Acyltransferase (HMR_3626), EC 2.3.1.26
   cholesterol + tridecanoyl-CoA → cholesterol-ester-tridec + CoA  (endoplasmic reticulum)
   Genes: SOAT1

22. Steryl-Ester Acylhydrolase (HMR_3685), EC 3.1.1.13
   cholesterol-ester-tridec + H2O → cholesterol + H+ + tridecylic acid  (endoplasmic reticulum)
   Genes: LIPA

23. Acyl Coenzyme A:Cholesterol O-Acyltransferase (HMR_3627), EC 2.3.1.26
   cholesterol + myristoyl-CoA → cholesterol-ester-myrist + CoA  (endoplasmic reticulum)
   Genes: SOAT1

24. Steryl-Ester Acylhydrolase (HMR_3686), EC 3.1.1.13
   cholesterol-ester-myrist + H2O → cholesterol + H+ + myristic acid  (endoplasmic reticulum)
   Genes: LIPA

25. Acyl Coenzyme A:Cholesterol O-Acyltransferase (HMR_3628), EC 2.3.1.26
   (9E)-tetradecenoyl-CoA + cholesterol → cholesterol-ester-9-tetrade + CoA  (endoplasmic reticulum)
   Genes: SOAT1

26. Steryl-Ester Acylhydrolase (HMR_3687), EC 3.1.1.13
   cholesterol-ester-9-tetrade + H2O → (9E)-tetradecenoic acid + cholesterol + H+  (endoplasmic reticulum)
   Genes: LIPA

27. Acyl Coenzyme A:Cholesterol O-Acyltransferase (HMR_3629), EC 2.3.1.26
   (7Z)-tetradecenoyl-CoA + cholesterol → cholesterol-ester-7-tetrade + CoA  (endoplasmic reticulum)
   Genes: SOAT1

28. Steryl-Ester Acylhydrolase (HMR_3688), EC 3.1.1.13
   cholesterol-ester-7-tetrade + H2O → (7Z)-tetradecenoic acid + cholesterol + H+  (endoplasmic reticulum)
   Genes: LIPA

29. Acyl Coenzyme A:Cholesterol O-Acyltransferase (HMR_3630), EC 2.3.1.26
   5-tetradecenoyl-CoA + cholesterol → cholesterol-ester-5-tetra + CoA  (endoplasmic reticulum)
   Genes: SOAT1

30. Steryl-Ester Acylhydrolase (HMR_3689), EC 3.1.1.13
   cholesterol-ester-5-tetra + H2O → cholesterol + H+ + physeteric acid  (endoplasmic reticulum)
   Genes: LIPA

31. Acyl Coenzyme A:Cholesterol O-Acyltransferase (HMR_3631), EC 2.3.1.26
   cholesterol + pentadecanoyl-CoA → cholesterol-ester-penta + CoA  (endoplasmic reticulum)
   Genes: SOAT1

32. Steryl-Ester Acylhydrolase (HMR_3690), EC 3.1.1.13
   cholesterol-ester-penta + H2O → cholesterol + H+ + pentadecylic acid  (endoplasmic reticulum)
   Genes: LIPA

33. HMR_3632, EC 2.3.1.26
   cholesterol + palmitoyl-CoA → cholesterol-ester-palm + CoA  (endoplasmic reticulum)
   Genes: SOAT1
   Evidence: PMID 2760547, 7822296, 9242919

34. HMR_3691, EC 3.1.1.13
   cholesterol-ester-palm + H2O → cholesterol + H+ + palmitate  (endoplasmic reticulum)
   Genes: LIPA
   Evidence: PMID 11230747, 8112342

35. Acyl Coenzyme A:Cholesterol O-Acyltransferase (HMR_3633), EC 2.3.1.26
   7-hexadecenoyl-CoA + cholesterol → cholesterol-ester-7-hexa + CoA  (endoplasmic reticulum)
   Genes: SOAT1

36. Steryl-Ester Acylhydrolase (HMR_3692), EC 3.1.1.13
   cholesterol-ester-7-hexa + H2O → 7-palmitoleic acid + cholesterol + H+  (endoplasmic reticulum)
   Genes: LIPA

37. HMR_3634, EC 2.3.1.26
   cholesterol + palmitoleoyl-CoA → cholesterol-ester-palmn + CoA  (endoplasmic reticulum)
   Genes: SOAT1
   Evidence: PMID 2760547, 7822296, 9242919

38. HMR_3693, EC 3.1.1.13
   cholesterol-ester-palmn + H2O → cholesterol + H+ + palmitolate  (endoplasmic reticulum)
   Genes: LIPA
   Evidence: PMID 11230747, 8112342

39. Acyl Coenzyme A:Cholesterol O-Acyltransferase (HMR_3635), EC 2.3.1.26
   cholesterol + heptadecanoyl-CoA → cholesterol-ester-hepta + CoA  (endoplasmic reticulum)
   Genes: SOAT1

40. Steryl-Ester Acylhydrolase (HMR_3694), EC 3.1.1.13
   cholesterol-ester-hepta + H2O → cholesterol + H+ + margaric acid  (endoplasmic reticulum)
   Genes: LIPA

41. Acyl Coenzyme A:Cholesterol O-Acyltransferase (HMR_3636), EC 2.3.1.26
   (10Z)-heptadecenoyl-CoA + cholesterol → cholesterol-ester-10-hepta + CoA  (endoplasmic reticulum)
   Genes: SOAT1

42. Steryl-Ester Acylhydrolase (HMR_3695), EC 3.1.1.13
   cholesterol-ester-10-hepta + H2O → (10Z)-heptadecenoic acid + cholesterol + H+  (endoplasmic reticulum)
   Genes: LIPA

43. Acyl Coenzyme A:Cholesterol O-Acyltransferase (HMR_3637), EC 2.3.1.26
   9-heptadecenoyl-CoA + cholesterol → cholesterol-ester-9-heptade + CoA  (endoplasmic reticulum)
   Genes: SOAT1

44. Steryl-Ester Acylhydrolase (HMR_3696), EC 3.1.1.13
   cholesterol-ester-9-heptade + H2O → 9-heptadecylenic acid + cholesterol + H+  (endoplasmic reticulum)
   Genes: LIPA

45. HMR_3638, EC 2.3.1.26
   cholesterol + stearoyl-CoA → cholesterol-ester-stea + CoA  (endoplasmic reticulum)
   Genes: SOAT1
   Evidence: PMID 2760547, 7822296, 9242919

46. HMR_3697, EC 3.1.1.13
   cholesterol-ester-stea + H2O → cholesterol + H+ + stearate  (endoplasmic reticulum)
   Genes: LIPA
   Evidence: PMID 11230747, 8112342

47. Acyl Coenzyme A:Cholesterol O-Acyltransferase (HMR_3639), EC 2.3.1.26
   (13Z)-octadecenoyl-CoA + cholesterol → cholesterol-ester-13-octade + CoA  (endoplasmic reticulum)
   Genes: SOAT1

48. Steryl-Ester Acylhydrolase (HMR_3698), EC 3.1.1.13
   cholesterol-ester-13-octade + H2O → (13Z)-octadecenoic acid + cholesterol + H+  (endoplasmic reticulum)
   Genes: LIPA

49. Acyl Coenzyme A:Cholesterol O-Acyltransferase (HMR_3640), EC 2.3.1.26
   cholesterol + cis-vaccenoyl-CoA → cholesterol-ester-cis-vac + CoA  (endoplasmic reticulum)
   Genes: SOAT1

50. Steryl-Ester Acylhydrolase (HMR_3699), EC 3.1.1.13
   cholesterol-ester-cis-vac + H2O → cholesterol + cis-vaccenic acid + H+  (endoplasmic reticulum)
   Genes: LIPA

51. HMR_3641, EC 2.3.1.26
   cholesterol + oleoyl-CoA → cholesterol-ester-ol + CoA  (endoplasmic reticulum)
   Genes: SOAT1
   Evidence: PMID 2760547, 7822296, 9242919

52. HMR_3700, EC 3.1.1.13
   cholesterol-ester-ol + H2O → cholesterol + H+ + oleate  (endoplasmic reticulum)
   Genes: LIPA
   Evidence: PMID 11230747, 8112342

53. Acyl Coenzyme A:Cholesterol O-Acyltransferase (HMR_3642), EC 2.3.1.26
   (9E)-octadecenoyl-CoA + cholesterol → cholesterol-ester-9-octa + CoA  (endoplasmic reticulum)
   Genes: SOAT1

54. Steryl-Ester Acylhydrolase (HMR_3701), EC 3.1.1.13
   cholesterol-ester-9-octa + H2O → cholesterol + elaidate + H+  (endoplasmic reticulum)
   Genes: LIPA

55. HMR_3643, EC 2.3.1.26
   (7Z)-octadecenoyl-CoA + cholesterol → cholesterol-ester-7-octade + CoA  (endoplasmic reticulum)
   Genes: SOAT1

56. Acyl Coenzyme A:Cholesterol O-Acyltransferase (HMR_3644), EC 2.3.1.26
   (6Z,9Z)-octadecadienoyl-CoA + cholesterol → cholesterol-ester-6,9-octa + CoA  (endoplasmic reticulum)
   Genes: SOAT1

57. Steryl-Ester Acylhydrolase (HMR_3703), EC 3.1.1.13
   cholesterol-ester-6,9-octa + H2O → (6Z,9Z)-octadecadienoic acid + cholesterol + H+  (endoplasmic reticulum)
   Genes: LIPA

58. Acyl Coenzyme A:Cholesterol O-Acyltransferase (HMR_3645), EC 2.3.1.26
   cholesterol + nonadecanoyl-CoA → cholesterol-ester-nanode + CoA  (endoplasmic reticulum)
   Genes: SOAT1

59. Steryl-Ester Acylhydrolase (HMR_3704), EC 3.1.1.13
   cholesterol-ester-nanode + H2O → cholesterol + H+ + nonadecylic acid  (endoplasmic reticulum)
   Genes: LIPA

60. Acyl Coenzyme A:Cholesterol O-Acyltransferase (HMR_3646), EC 2.3.1.26
   cholesterol + eicosanoyl-CoA → cholesterol-ester-eico + CoA  (endoplasmic reticulum)
   Genes: SOAT1

61. Steryl-Ester Acylhydrolase (HMR_3705), EC 3.1.1.13
   cholesterol-ester-eico + H2O → cholesterol + eicosanoate + H+  (endoplasmic reticulum)
   Genes: LIPA

62. Acyl Coenzyme A:Cholesterol O-Acyltransferase (HMR_3647), EC 2.3.1.26
   (13Z)-eicosenoyl-CoA + cholesterol → cholesterol-ester-13-eicose + CoA  (endoplasmic reticulum)
   Genes: SOAT1

63. Steryl-Ester Acylhydrolase (HMR_3706), EC 3.1.1.13
   cholesterol-ester-13-eicose + H2O → (13Z)-eicosenoic acid + cholesterol + H+  (endoplasmic reticulum)
   Genes: LIPA

64. Acyl Coenzyme A:Cholesterol O-Acyltransferase (HMR_3648), EC 2.3.1.26
   (11Z)-eicosenoyl-CoA + cholesterol → cholesterol-ester-11-eico + CoA  (endoplasmic reticulum)
   Genes: SOAT1

65. Steryl-Ester Acylhydrolase (HMR_3707), EC 3.1.1.13
   cholesterol-ester-11-eico + H2O → cholesterol + cis-gondoic acid + H+  (endoplasmic reticulum)
   Genes: LIPA

66. Acyl Coenzyme A:Cholesterol O-Acyltransferase (HMR_3649), EC 2.3.1.26
   9-eicosenoyl-CoA + cholesterol → cholesterol-ester-9-eicose + CoA  (endoplasmic reticulum)
   Genes: SOAT1

67. Steryl-Ester Acylhydrolase (HMR_3708), EC 3.1.1.13
   cholesterol-ester-9-eicose + H2O → 9-eicosenoic acid + cholesterol + H+  (endoplasmic reticulum)
   Genes: LIPA

68. Acyl Coenzyme A:Cholesterol O-Acyltransferase (HMR_3650), EC 2.3.1.26
   (8Z,11Z)-eicosadienoyl-CoA + cholesterol → cholesterol-ester-8,11-eico + CoA  (endoplasmic reticulum)
   Genes: SOAT1

69. Steryl-Ester Acylhydrolase (HMR_3709), EC 3.1.1.13
   cholesterol-ester-8,11-eico + H2O → 8,11-eicosadienoic acid + cholesterol + H+  (endoplasmic reticulum)
   Genes: LIPA

70. Acyl Coenzyme A:Cholesterol O-Acyltransferase (HMR_3651), EC 2.3.1.26
   (5Z,8Z,11Z)-eicosatrienoyl-CoA + cholesterol → cholesterol-ester-5,8,11-eico + CoA  (endoplasmic reticulum)
   Genes: SOAT1

71. Steryl-Ester Acylhydrolase (HMR_3710), EC 3.1.1.13
   cholesterol-ester-5,8,11-eico + H2O → cholesterol + H+ + mead acid  (endoplasmic reticulum)
   Genes: LIPA

72. Acyl Coenzyme A:Cholesterol O-Acyltransferase (HMR_3652), EC 2.3.1.26
   cholesterol + heneicosanoyl-CoA → cholesterol-ester-heneico + CoA  (endoplasmic reticulum)
   Genes: SOAT1

73. Steryl-Ester Acylhydrolase (HMR_3711), EC 3.1.1.13
   cholesterol-ester-heneico + H2O → cholesterol + H+ + henicosanoic acid  (endoplasmic reticulum)
   Genes: LIPA

74. Acyl Coenzyme A:Cholesterol O-Acyltransferase (HMR_3653), EC 2.3.1.26
   cholesterol + docosanoyl-CoA → cholesterol-ester-docosa + CoA  (endoplasmic reticulum)
   Genes: SOAT1

75. Steryl-Ester Acylhydrolase (HMR_3712), EC 3.1.1.13
   cholesterol-ester-docosa + H2O → behenic acid + cholesterol + H+  (endoplasmic reticulum)
   Genes: LIPA

76. Acyl Coenzyme A:Cholesterol O-Acyltransferase (HMR_3654), EC 2.3.1.26
   (13Z)-docosenoyl-CoA + cholesterol → cholesterol-ester-13-docose + CoA  (endoplasmic reticulum)
   Genes: SOAT1

77. Steryl-Ester Acylhydrolase (HMR_3713), EC 3.1.1.13
   cholesterol-ester-13-docose + H2O → cholesterol + cis-erucic acid + H+  (endoplasmic reticulum)
   Genes: LIPA

78. Acyl Coenzyme A:Cholesterol O-Acyltransferase (HMR_3655), EC 2.3.1.26
   (11Z)-docosenoyl-CoA + cholesterol → cholesterol-ester-11-docose + CoA  (endoplasmic reticulum)
   Genes: SOAT1

79. Steryl-Ester Acylhydrolase (HMR_3714), EC 3.1.1.13
   cholesterol-ester-11-docose + H2O → cholesterol + cis-cetoleic acid + H+  (endoplasmic reticulum)
   Genes: LIPA

80. Acyl Coenzyme A:Cholesterol O-Acyltransferase (HMR_3656), EC 2.3.1.26
   cholesterol + tricosanoyl-CoA → cholesterol-ester-trico + CoA  (endoplasmic reticulum)
   Genes: SOAT1

81. Steryl-Ester Acylhydrolase (HMR_3715), EC 3.1.1.13
   cholesterol-ester-trico + H2O → cholesterol + H+ + tricosanoic acid  (endoplasmic reticulum)
   Genes: LIPA

82. Acyl Coenzyme A:Cholesterol O-Acyltransferase (HMR_3657), EC 2.3.1.26
   cholesterol + tetracosanoyl-CoA → cholesterol-ester-tetraco + CoA  (endoplasmic reticulum)
   Genes: SOAT1

83. Steryl-Ester Acylhydrolase (HMR_3716), EC 3.1.1.13
   cholesterol-ester-tetraco + H2O → cholesterol + H+ + lignocerate  (endoplasmic reticulum)
   Genes: LIPA

84. Acyl Coenzyme A:Cholesterol O-Acyltransferase (HMR_3658), EC 2.3.1.26
   (15Z)-tetracosenoyl-CoA + cholesterol → cholesterol-ester-15-tetra + CoA  (endoplasmic reticulum)
   Genes: SOAT1

85. Steryl-Ester Acylhydrolase (HMR_3717), EC 3.1.1.13
   cholesterol-ester-15-tetra + H2O → cholesterol + H+ + nervonic acid  (endoplasmic reticulum)
   Genes: LIPA

86. Acyl Coenzyme A:Cholesterol O-Acyltransferase (HMR_3659), EC 2.3.1.26
   cholesterol + hexacosanoyl-CoA → cholesterol-ester-hexacosa + CoA  (endoplasmic reticulum)
   Genes: SOAT1

87. Steryl-Ester Acylhydrolase (HMR_3718), EC 3.1.1.13
   cholesterol-ester-hexacosa + H2O → cerotic acid + cholesterol + H+  (endoplasmic reticulum)
   Genes: LIPA

88. Acyl Coenzyme A:Cholesterol O-Acyltransferase (HMR_3660), EC 2.3.1.26
   cholesterol + hexacosenoyl-CoA → cholesterol-ester-hexecose + CoA  (endoplasmic reticulum)
   Genes: SOAT1

89. Steryl-Ester Acylhydrolase (HMR_3719), EC 3.1.1.13
   cholesterol-ester-hexecose + H2O → cholesterol + H+ + ximenic acid  (endoplasmic reticulum)
   Genes: LIPA

90. HMR_3661, EC 2.3.1.26
   cholesterol + linolenoyl-CoA → cholesterol-ester-linolen + CoA  (endoplasmic reticulum)
   Genes: SOAT1
   Evidence: PMID 2760547, 7822296, 9242919

91. HMR_3720, EC 3.1.1.13
   cholesterol-ester-linolen + H2O → cholesterol + H+ + linolenate  (endoplasmic reticulum)
   Genes: LIPA
   Evidence: PMID 11230747, 8112342

92. Acyl Coenzyme A:Cholesterol O-Acyltransferase (HMR_3662), EC 2.3.1.26
   (6Z,9Z,12Z,15Z)-octadecatetraenoyl-CoA + cholesterol → cholesterol-ester-6,9,12,15-octa + CoA  (endoplasmic reticulum)
   Genes: SOAT1

93. Steryl-Ester Acylhydrolase (HMR_3721), EC 3.1.1.13
   cholesterol-ester-6,9,12,15-octa + H2O → cholesterol + H+ + stearidonic acid  (endoplasmic reticulum)
   Genes: LIPA

94. Acyl Coenzyme A:Cholesterol O-Acyltransferase (HMR_3663), EC 2.3.1.26
   (8Z,11Z,14Z,17Z)-eicosatetraenoyl-CoA + cholesterol → cholesterol-ester-8,11,14,17-eico + CoA  (endoplasmic reticulum)
   Genes: SOAT1

95. Steryl-Ester Acylhydrolase (HMR_3722), EC 3.1.1.13
   cholesterol-ester-8,11,14,17-eico + H2O → cholesterol + H+ + omega-3-arachidonic acid  (endoplasmic reticulum)
   Genes: LIPA

96. Acyl Coenzyme A:Cholesterol O-Acyltransferase (HMR_3664), EC 2.3.1.26
   (5Z,8Z,11Z,14Z,17Z)-eicosapentaenoyl-CoA + cholesterol → cholesterol-ester-5,8,11,14,17-eico + CoA  (endoplasmic reticulum)
   Genes: SOAT1

97. Steryl-Ester Acylhydrolase (HMR_3723), EC 3.1.1.13
   cholesterol-ester-5,8,11,14,17-eico + H2O → cholesterol + EPA + H+  (endoplasmic reticulum)
   Genes: LIPA

98. Acyl Coenzyme A:Cholesterol O-Acyltransferase (HMR_3665), EC 2.3.1.26
   (7Z,10Z,13Z,16Z,19Z)-docosapentaenoyl-CoA + cholesterol → cholesterol-ester-7,10,13,16,19-docosa + CoA  (endoplasmic reticulum)
   Genes: SOAT1

99. Steryl-Ester Acylhydrolase (HMR_3724), EC 3.1.1.13
   cholesterol-ester-7,10,13,16,19-docosa + H2O → cholesterol + DPA + H+  (endoplasmic reticulum)
   Genes: LIPA

100. Acyl Coenzyme A:Cholesterol O-Acyltransferase (HMR_3666), EC 2.3.1.26
   (9Z,12Z,15Z,18Z,21Z)-tetracosapentaenoyl-CoA + cholesterol → cholesterol-ester-9,12,15,18,21-tetra + CoA  (endoplasmic reticulum)
   Genes: SOAT1

101. Steryl-Ester Acylhydrolase (HMR_3725), EC 3.1.1.13
   cholesterol-ester-9,12,15,18,21-tetra + H2O → (9Z,12Z,15Z,18Z,21Z)-TPA + cholesterol + H+  (endoplasmic reticulum)
   Genes: LIPA

102. Acyl Coenzyme A:Cholesterol O-Acyltransferase (HMR_3667), EC 2.3.1.26
   (6Z,9Z,12Z,15Z,18Z,21Z)-tetracosahexaenoyl-CoA + cholesterol → cholesterol-ester-6,9,12,15,18,21-tetra + CoA  (endoplasmic reticulum)
   Genes: SOAT1

103. Steryl-Ester Acylhydrolase (HMR_3726), EC 3.1.1.13
   cholesterol-ester-6,9,12,15,18,21-tetra + H2O → (6Z,9Z,12Z,15Z,18Z,21Z)-THA + cholesterol + H+  (endoplasmic reticulum)
   Genes: LIPA

104. Acyl Coenzyme A:Cholesterol O-Acyltransferase (HMR_3668), EC 2.3.1.26
   (4Z,7Z,10Z,13Z,16Z,19Z)-docosahexaenoyl-CoA + cholesterol → cholesterol-ester-4,7,10,13,16,19-doco + CoA  (endoplasmic reticulum)
   Genes: SOAT1

105. Steryl-Ester Acylhydrolase (HMR_3727), EC 3.1.1.13
   cholesterol-ester-4,7,10,13,16,19-doco + H2O → cholesterol + DHA + H+  (endoplasmic reticulum)
   Genes: LIPA

106. Acyl Coenzyme A:Cholesterol O-Acyltransferase (HMR_3669), EC 2.3.1.26
   (11Z,14Z,17Z)-eicosatrienoyl-CoA + cholesterol → cholesterol-ester-11,14,17-eico + CoA  (endoplasmic reticulum)
   Genes: SOAT1

107. Steryl-Ester Acylhydrolase (HMR_3728), EC 3.1.1.13
   cholesterol-ester-11,14,17-eico + H2O → (11Z,14Z,17Z)-eicosatrienoic acid + cholesterol + H+  (endoplasmic reticulum)
   Genes: LIPA

108. Acyl Coenzyme A:Cholesterol O-Acyltransferase (HMR_3670), EC 2.3.1.26
   13,16,19-docosatrienoyl-CoA + cholesterol → cholesterol-ester-13,16,19-doco + CoA  (endoplasmic reticulum)
   Genes: SOAT1

109. Steryl-Ester Acylhydrolase (HMR_3729), EC 3.1.1.13
   cholesterol-ester-13,16,19-doco + H2O → 13,16,19-docosatrienoic acid + cholesterol + H+  (endoplasmic reticulum)
   Genes: LIPA

110. HMR_3671, EC 2.3.1.26
   10,13,16,19-docosatetraenoyl-CoA + cholesterol → cholesterol-ester-10,13,16,19-docosa + CoA  (endoplasmic reticulum)
   Genes: SOAT1

111. HMR_3672, EC 2.3.1.26
   12,15,18,21-tetracosatetraenoyl-CoA + cholesterol → cholesterol-ester-12,15,18,21-tetracosa + CoA  (endoplasmic reticulum)
   Genes: SOAT1

112. HMR_3673, EC 2.3.1.26
   cholesterol + linoleoyl-CoA → cholesterol-ester-lin + CoA  (endoplasmic reticulum)
   Genes: SOAT1
   Evidence: PMID 2760547, 7822296, 9242919

113. HMR_3732, EC 3.1.1.13
   cholesterol-ester-lin + H2O → cholesterol + H+ + linoleate  (endoplasmic reticulum)
   Genes: LIPA
   Evidence: PMID 11230747, 8112342

114. HMR_3674, EC 2.3.1.26
   cholesterol + gamma-linolenoyl-CoA → cholesterol-ester-gamma-lin + CoA  (endoplasmic reticulum)
   Genes: SOAT1
   Evidence: PMID 2760547, 7822296, 9242919

115. HMR_3733, EC 3.1.1.13
   cholesterol-ester-gamma-lin + H2O → cholesterol + gamma-linolenate + H+  (endoplasmic reticulum)
   Genes: LIPA
   Evidence: PMID 11230747, 8112342

116. Acyl Coenzyme A:Cholesterol O-Acyltransferase (HMR_3675), EC 2.3.1.26
   cholesterol + dihomo-gamma-linolenoyl-CoA → cholesterol-ester-dihomo-gamma + CoA  (endoplasmic reticulum)
   Genes: SOAT1

117. Steryl-Ester Acylhydrolase (HMR_3734), EC 3.1.1.13
   cholesterol-ester-dihomo-gamma + H2O → cholesterol + dihomo-gamma-linolenate + H+  (endoplasmic reticulum)
   Genes: LIPA

118. HMR_3676, EC 2.3.1.26
   arachidonyl-CoA + cholesterol → cholesterol-ester-arach + CoA  (endoplasmic reticulum)
   Genes: SOAT1
   Evidence: PMID 2760547, 7822296, 9242919

119. HMR_3735, EC 3.1.1.13
   cholesterol-ester-arach + H2O → arachidonate + cholesterol + H+  (endoplasmic reticulum)
   Genes: LIPA
   Evidence: PMID 11230747, 8112342

120. Acyl Coenzyme A:Cholesterol O-Acyltransferase (HMR_3677), EC 2.3.1.26
   (7Z,10Z,13Z,16Z)-docosatetraenoyl-CoA + cholesterol → cholesterol-ester-7,10,13,16-docosa + CoA  (endoplasmic reticulum)
   Genes: SOAT1

121. Steryl-Ester Acylhydrolase (HMR_3736), EC 3.1.1.13
   cholesterol-ester-7,10,13,16-docosa + H2O → adrenic acid + cholesterol + H+  (endoplasmic reticulum)
   Genes: LIPA

122. Acyl Coenzyme A:Cholesterol O-Acyltransferase (HMR_3678), EC 2.3.1.26
   (9Z,12Z,15Z,18Z)-tetracosatetraenoyl-CoA + cholesterol → cholesterol-ester-9,12,15,18-tetraco + CoA  (endoplasmic reticulum)
   Genes: SOAT1

123. Steryl-Ester Acylhydrolase (HMR_3737), EC 3.1.1.13
   cholesterol-ester-9,12,15,18-tetraco + H2O → (9Z,12Z,15Z,18Z)-TTA + cholesterol + H+  (endoplasmic reticulum)
   Genes: LIPA

124. Acyl Coenzyme A:Cholesterol O-Acyltransferase (HMR_3679), EC 2.3.1.26
   (6Z,9Z,12Z,15Z,18Z)-tetracosapentaenoyl-CoA + cholesterol → cholesterol-ester-6,9,12,15,18-tetraco + CoA  (endoplasmic reticulum)
   Genes: SOAT1

125. Steryl-Ester Acylhydrolase (HMR_3738), EC 3.1.1.13
   cholesterol-ester-6,9,12,15,18-tetraco + H2O → (6Z,9Z,12Z,15Z,18Z)-TPA + cholesterol + H+  (endoplasmic reticulum)
   Genes: LIPA

126. Acyl Coenzyme A:Cholesterol O-Acyltransferase (HMR_3680), EC 2.3.1.26
   (4Z,7Z,10Z,13Z,16Z)-docosapentaenoyl-CoA + cholesterol → cholesterol-ester-4,7,10,13,16-docosa + CoA  (endoplasmic reticulum)
   Genes: SOAT1

127. Steryl-Ester Acylhydrolase (HMR_3739), EC 3.1.1.13
   cholesterol-ester-4,7,10,13,16-docosa + H2O → (4Z,7Z,10Z,13Z,16Z)-DPA + cholesterol + H+  (endoplasmic reticulum)
   Genes: LIPA

128. Acyl Coenzyme A:Cholesterol O-Acyltransferase (HMR_3681), EC 2.3.1.26
   (11Z,14Z)-eicosadienoyl-CoA + cholesterol → cholesterol-ester-11,14-eicosa + CoA  (endoplasmic reticulum)
   Genes: SOAT1

129. Steryl-Ester Acylhydrolase (HMR_3740), EC 3.1.1.13
   cholesterol-ester-11,14-eicosa + H2O → (11Z,14Z)-eicosadienoic acid + cholesterol + H+  (endoplasmic reticulum)
   Genes: LIPA

130. Acyl Coenzyme A:Cholesterol O-Acyltransferase (HMR_3682), EC 2.3.1.26
   (13Z,16Z)-docosadienoyl-CoA + cholesterol → cholesterol-ester-13,16-docosa + CoA  (endoplasmic reticulum)
   Genes: SOAT1

131. Steryl-Ester Acylhydrolase (HMR_3741), EC 3.1.1.13
   cholesterol-ester-13,16-docosa + H2O → (13Z,16Z)-docosadienoic acid + cholesterol + H+  (endoplasmic reticulum)
   Genes: LIPA

132. HMR_3683, EC 2.3.1.26
   10,13,16-docosatrienoyl-CoA + cholesterol → cholesterol-ester-10,13,16-docosa + CoA  (endoplasmic reticulum)
   Genes: SOAT1